GCA_006742065.1 (dienerlab/2026_strain_course): 6-hydroxymethyl-dihydropterin diphosphate biosynthesis IV (Plasmodium)
Organism: an organism or community that the file does not name
7 reactions and 2 genes.

1. GTP 7,8-8,9-dihydrolase (rxn00299_c0), EC 3.5.4.16
   H2O + GTP -> 2 H+ + Formate + 7,8-Dihydroneopterin 3'-triphosphate  (cytosol)
   Genes: AP019716_1_2158

2. formamidopyrimidine nucleoside triphosphate amidohydrolase (rxn03419_c0), EC 3.5.4.16
   H2O + Formamidopyrimidine nucleoside triphosphate <-> H+ + Formate + 2,5-Diaminopyrimidine nucleoside triphosphate  (cytosol)
   Genes: AP019716_1_2158

3. 2,5-Diaminopyrimidine nucleoside triphosphate mutase (rxn03421_c0), EC 3.5.4.16
   2,5-Diaminopyrimidine nucleoside triphosphate <-> 2,5-Diamino-6-(5'-triphosphoryl-3',4'-trihydroxy-2'-oxopentyl)- amino-4-oxopyrimidine  (cytosol)
   Genes: AP019716_1_2158

4. 2-Amino-4-hydroxy-6-(erythro-1,2,3-trihydroxypropyl) dihydropteridine triphosphate hydrolase (rxn03174_c0), EC 3.5.4.16
   2,5-Diamino-6-(5'-triphosphoryl-3',4'-trihydroxy-2'-oxopentyl)- amino-4-oxopyrimidine -> H2O + 7,8-Dihydroneopterin 3'-triphosphate  (cytosol)
   Genes: AP019716_1_2158

5. GTP 8,9-hydrolase (rxn00302_c0), EC 3.5.4.16
   H2O + GTP -> H+ + Formamidopyrimidine nucleoside triphosphate  (cytosol)
   Genes: AP019716_1_2158

6. ATP:2-amino-4-hydroxy-6-hydroxymethyl-7,8-dihydropteridine 6'-pyrophosphotransferase (rxn02503_c0), EC 2.7.6.3
   ATP + 6-hydroxymethyl dihydropterin -> H+ + AMP + 2-Amino-4-hydroxy-6-hydroxymethyl-7-8-dihydropteridinediphosphate  (cytosol)
   Genes: AP019716_1_3233

7. 2-amino-4-hydroxy-6-hydroxymethyldihydropteridine diphosphokinase (rxn45543_c0), EC 2.7.6.3
   ATP + 2-amino-6-[1-hydroxyethyl]-7-methyl-7,8-dihydropterin -> 2 H+ + AMP + [1-(2-amino-7-methyl-4-oxo-7,8-dihydro-3H-pteridin-6-yl)]ethyl diphosphate  (cytosol)
   Genes: AP019716_1_3233